Roseibium_suaedae (AuReMe/HoloInteract): methylerythritol phosphate pathway I
Organism: Roseibium suaedae
8 reactions and 6 genes.

- H+ + 2-C-methyl-D-erythritol 4-phosphate + CTP → 4-(cytidine 5'-diphospho)-2-C-methyl-D-erythritol + diphosphate in the cytosol. bifunctional 2-C-methyl-D-erythritol 4-phosphate cytidylyltransferase/2-C-methyl-D-erythritol 2,4-cyclodiphosphate synthase, encoded by BUA94_RS14775.
- 4-(cytidine 5'-diphospho)-2-C-methyl-D-erythritol + ATP → H+ + 2-phospho-4-(cytidine 5'-diphospho)-2-C-methyl-D-erythritol + ADP in the cytosol. 4-(cytidine 5'-diphospho)-2-C-methyl-D-erythritol kinase, encoded by BUA94_RS09060.
- 2-phospho-4-(cytidine 5'-diphospho)-2-C-methyl-D-erythritol → 2-C-methyl-D-erythritol-2,4-cyclodiphosphate + CMP in the cytosol. bifunctional 2-C-methyl-D-erythritol 4-phosphate cytidylyltransferase/2-C-methyl-D-erythritol 2,4-cyclodiphosphate synthase, encoded by BUA94_RS14775.
- 2-C-methyl-D-erythritol-2,4-cyclodiphosphate + a reduced flavodoxin → (E)-4-hydroxy-3-methylbut-2-en-1-yl diphosphate + an oxidized flavodoxin + H2O + H+ in the cytosol. flavodoxin-dependent (E)-4-hydroxy-3-methylbut-2-enyl-diphosphate synthase, encoded by BUA94_RS18490.
- (E)-4-hydroxy-3-methylbut-2-en-1-yl diphosphate + 2 a reduced ferredoxin [iron-sulfur] cluster + 2 H+ → 3-methylbut-3-en-1-yl diphosphate + 2 an oxidized ferredoxin [iron-sulfur] cluster + H2O in the cytosol. 4-hydroxy-3-methylbut-2-enyl diphosphate reductase, encoded by BUA94_RS03255.
- (E)-4-hydroxy-3-methylbut-2-en-1-yl diphosphate + 2 a reduced ferredoxin [iron-sulfur] cluster + 2 H+ → prenyl diphosphate + 2 an oxidized ferredoxin [iron-sulfur] cluster + H2O in the cytosol. 4-hydroxy-3-methylbut-2-enyl diphosphate reductase, encoded by BUA94_RS03255.
- 2-C-methyl-D-erythritol 4-phosphate + NADP+ ⇌ 1-deoxy-D-xylulose 5-phosphate + NADPH + H+ in the cytosol. 1-deoxy-D-xylulose-5-phosphate reductoisomerase, encoded by BUA94_RS21780.
- H+ + pyruvate + D-glyceraldehyde 3-phosphate → 1-deoxy-D-xylulose 5-phosphate + CO2 in the cytosol. 1-deoxy-D-xylulose-5-phosphate synthase, encoded by BUA94_RS03775.